One subsystem of AGORA2 Staphylococcus aureus subsp aureus 68 397, a genome-scale metabolic model of Staphylococcus aureus subsp aureus 68 397, version 2.01: 11 reactions and 12 genes.

reaction | equation | compartment | EC | gene rule | PMID
adenylsuccinate lyase | N6-(1,2-Dicarboxyethyl)-AMP <=> AMP + Fumarate | cytosol | 4.3.2.2 | SACG_RS16180 | -
adenylosuccinate lyase | (S)-2-[5-Amino-1-(5-phospho-D-ribosyl)imidazole-4-carboxamido]succinate <=> 5-Amino-1-(5-Phospho-D-ribosyl)imidazole-4-carboxamide + Fumarate | cytosol | 4.3.2.2 | SACG_RS16180 | -
Phosphoribosylaminoimidazolecarboxamide Formyltransferase | 10-Formyltetrahydrofolate + 5-Amino-1-(5-Phospho-D-ribosyl)imidazole-4-carboxamide <=> 5-Formamido-1-(5-phospho-D-ribosyl)imidazole-4-carboxamide + 5,6,7,8-Tetrahydrofolate | cytosol | 2.1.2.3 | 585146.3.1520_12.peg | -
IMP Cyclohydrolase | H2O + IMP <=> 5-Formamido-1-(5-phospho-D-ribosyl)imidazole-4-carboxamide | cytosol | 2.1.2.3, 3.5.4.10 | 585146.3.1520_12.peg | -
Glutamine Phosphoribosyldiphosphate Amidotransferase | L-glutamine + H2O + 5-Phospho-alpha-D-ribose 1-diphosphate => L-glutamate + Diphosphate + 5-Phospho-beta-D-ribosylamine | cytosol | 2.4.2.14 | 585146.3.1517.peg | -
phosphoribosylglycinamide synthetase | ATP + Glycine + 5-Phospho-beta-D-ribosylamine => ADP + N1-(5-Phospho-D-ribosyl)glycinamide + H+ + phosphate | cytosol | 6.3.4.13 | 585146.3.1521.peg | -
phosphoribosylglycinamide formyltransferase, irreversible | 10-Formyltetrahydrofolate + N1-(5-Phospho-D-ribosyl)glycinamide => N2-Formyl-N1-(5-phospho-D-ribosyl)glycinamide + H+ + 5,6,7,8-Tetrahydrofolate | cytosol | 2.1.2.2 | 585146.3.1519_3.peg | -
Phosphoribosylformylglycinamidine Synthase | ATP + N2-Formyl-N1-(5-phospho-D-ribosyl)glycinamide + L-glutamine + H2O => ADP + 2-(Formamido)-N1-(5-phospho-D-ribosyl)acetamidine + L-glutamate + H+ + phosphate | cytosol | 6.3.5.3 | 585146.3.1514_7.peg or 585146.3.1515_6.peg or 585146.3.1516_5.peg | -
phosphoribosylaminoimidazole synthase | ATP + 2-(Formamido)-N1-(5-phospho-D-ribosyl)acetamidine => ADP + 5-amino-1-(5-phospho-D-ribosyl)imidazole + 2 H+ + phosphate | cytosol | 6.3.3.1 | 585146.3.1518_8.peg | -
Phosphoribosylaminoimidazole carboxylase | 5-amino-1-(5-phospho-D-ribosyl)imidazole + ATP + Bicarbonate => 5-amino-1-(5-phospho-D-ribosyl)imidazole-4-carboxylate + ADP + H+ + phosphate | cytosol | 4.1.1.21 | 585146.3.1511_22.peg or 585146.3.1512_15.peg | -
phosphoribosylaminoimidazolesuccinocarboxamide synthase | 5-amino-1-(5-phospho-D-ribosyl)imidazole-4-carboxylate + L-aspartate + ATP => (S)-2-[5-Amino-1-(5-phospho-D-ribosyl)imidazole-4-carboxamido]succinate + ADP + H+ + phosphate | cytosol | 6.3.2.6 | 585146.3.1513_10.peg | -

Subsystem: Purine synthesis